Transport, solvent extrusion in an organism or community that the file does not name
Subsystem of SRR9220250.asm1 (Gibbons-Lab/2021_microbiome_course_data), a genome-scale metabolic model of an organism or community that the file does not name. It holds 4 reactions and 2 genes.
The model file names no subsystems; reactions are grouped by the subsystem or pathway that their identifiers have in BiGG, VMH, KEGG or MetaCyc, so a group may be only a fragment of its pathway.

1. Chloramphenicol extrusion via ABC system (CMtexabc)
   ATP [cytosol] + Chloramphenicol [cytosol] + H2O [cytosol] -> ADP [cytosol] + Chloramphenicol [extracellular space] + H+ [cytosol] + Phosphate [cytosol]
   Genes: k141_90_45

2. Formaldehyde extrusion  pp (FALDtpp2)
   Formaldehyde [cytosol] + H+ [periplasm] -> Formaldehyde [periplasm] + H+ [cytosol]
   Genes: k141_81_8

3. Indole 3 acetic acid export  periplasm (IND3ACtpp)
   H+ [periplasm] + Indole 3 acetate [cytosol] -> H+ [cytosol] + Indole 3 acetate [periplasm]

4. Phenylethanol extrusiont via ABC system (PEALtabc)
   ATP [cytosol] + H2O [cytosol] + Phenylethyl alcohol [cytosol] -> ADP [cytosol] + H+ [cytosol] + Phenylethyl alcohol [extracellular space] + Phosphate [cytosol]
   Genes: k141_90_45

Genes: k141_90_45, k141_81_8